De Novo Triacylglycerol Biosynthesis TG(22:0/20:0/22:5(7Z,10Z,13Z,16Z,19Z)) (PW135656)

Organism: Mus musculus
Category: Metabolic
Propagated by homology from PW020461

Description:
A triglyceride (TG, triacylglycerol, TAG, or triacylglyceride) is an ester derived from glycerol and three fatty acids. Triglycerides are the main constituents of body fat in humans and other animals, as well as vegetable fat. They are also present in the blood to enable the bidirectional transference of adipose fat and blood glucose from the liver, and are a major component of human skin oils. (Wikipedia) De novo biosynthesis of triglycerides is also known as the phosphatidic acid pathway, and it is mainly associated with the liver and adipose tissue. All membrane-localized enzymes are coloured dark green in the image. First, dihydroxyacetone phosphate (or glycerone phosphate) from glycolysis is used by the cytosolic enzyme glycerol-3-phosphate dehydrogenase [NAD(+)] to synthesize sn-glycerol 3-phosphate. Second, the mitochondrial outer membrane enzyme glycerol-3-phosphate acyltransferase esterifies an acyl-group to the sn-1 position of sn-glycerol 3-phosphate to form 1-acyl-sn-glycerol 3-phosphate (lysophosphatidic acid or LPA). The next three steps are localized to the endoplasmic reticulum membrane. The enzyme 1-acyl-sn-glycerol-3-phosphate acyltransferase converts LPA into phosphatidic acid (1,2-diacyl-sn-glycerol 3-phosphate) by esterifying an acyl-group to the sn-2 position of the glycerol backbone. Next, magnesium-dependent phosphatidate phosphatase catalyzes the conversion of phosphatidic acid into diacylglycerol. Last, the enzyme diacylglycerol O-acyltransferase synthesizes triacylglycerol from diacylglycerol and a fatty acyl-CoA.

Proteins:
Glycerol-3-phosphate dehydrogenase [NAD(+)], cytoplasmic (Gpd1, P13707)

Metabolites:
Clupanodonoyl-CoA; Coenzyme A; DG(22:0/20:0/0:0); Dihydroxyacetone phosphate; Docosanoyl-CoA; Eicosanoyl-CoA; Glycerol 3-phosphate; Hydrogen Ion; LysoPA(22:0/0:0); NAD; NADH; PA(22:0/20:0); Phosphate; TG(22:0/20:0/22:5(7Z,10Z,13Z,16Z,19Z)); Water

Reactions among these elements:
1. Dihydroxyacetone phosphate + NADH => Glycerol 3-phosphate + NAD; catalyst: Glycerol-3-phosphate dehydrogenase [NAD(+)], cytoplasmic (Gpd1)
2. Docosanoyl-CoA + Glycerol 3-phosphate => Coenzyme A + LysoPA(22:0/0:0); catalyst: Glycerol-3-phosphate acyltransferase (Gpam)
3. LysoPA(22:0/0:0) + Eicosanoyl-CoA => Coenzyme A + PA(22:0/20:0); catalyst: 1-Acyl-sn-glycerol-3-phosphate acyltransferase
4. PA(22:0/20:0) + Water => DG(22:0/20:0/0:0) + Phosphate; catalyst: Phosphatidate phosphatase
5. DG(22:0/20:0/0:0) + Clupanodonoyl-CoA => TG(22:0/20:0/22:5(7Z,10Z,13Z,16Z,19Z)) + Coenzyme A; catalyst: Diacylglycerol O-acyltransferase